Pathway: Lipoic acid metabolism - Thermotoga maritima Tma200
KEGG pathway tmx00785
Organism: Thermotoga maritima Tma200 (Prokaryotes > Bacteria > Thermotogota > Thermotoga)
The steps and any description are KEGG's general ones. This genome's genes are matched to them by orthology.
Class: Metabolism > Metabolism of cofactors and vitamins

Glycine cleavage system (module M00621, complete in this genome):
1) Glycine + Lipoylprotein <=> [Protein]-S8-aminomethyldihydrolipoyllysine + CO2 (R03425, EC 1.4.4.2). Catalysed by glycine cleavage system P protein (glycine dehydrogenase) subunit 1: THMC_0220; glycine cleavage system P protein (glycine dehydrogenase) subunit 2: THMC_0221.
2) [Protein]-S8-aminomethyldihydrolipoyllysine + Tetrahydrofolate <=> Dihydrolipoylprotein + 5,10-Methylenetetrahydrofolate + Ammonia (R04125, EC 2.1.2.10). Catalysed by glycine cleavage system T protein (aminomethyltransferase): THMC_0218.
3) Dihydrolipoylprotein <=> Lipoylprotein. Dihydrolipoylprotein + NAD+ <=> Lipoylprotein + NADH + H+ (R03815, EC 1.8.1.4). Catalysed by dihydrolipoyl dehydrogenase: THMC_0388.
4) From the substrate of step 2: Glycine + Tetrahydrofolate => Ammonia + 5,10-Methylenetetrahydrofolate. Glycine + Tetrahydrofolate + NAD+ <=> 5,10-Methylenetetrahydrofolate + Ammonia + CO2 + NADH + H+ (R01221, EC 1.4.1.27). Catalysed by glycine cleavage system P protein (glycine dehydrogenase) subunit 1: THMC_0220; glycine cleavage system P protein (glycine dehydrogenase) subunit 2: THMC_0221; dihydrolipoyl dehydrogenase: THMC_0388; glycine cleavage system T protein (aminomethyltransferase): THMC_0218; glycine cleavage system H protein: THMC_0219.

Further reactions:
Octanoyl-[acp] => [Glycine cleavage system H]-N6-octanoyl-L-lysine. Octanoyl-[acp] + Glycine cleavage system H <=> [Glycine cleavage system H]-N6-octanoyl-L-lysine + Acyl-carrier protein (R12428, EC 2.3.1.181). Catalysed by lipoyl(octanoyl) transferase: THMC_0723.
Enzyme N6-(dihydrolipoyl)lysine <=> Enzyme N6-(lipoyl)lysine. Enzyme N6-(dihydrolipoyl)lysine + NAD+ <=> Enzyme N6-(lipoyl)lysine + NADH + H+ (R07618, EC 1.8.1.4). Catalysed by dihydrolipoyl dehydrogenase: THMC_0388.
[Glycine cleavage system H]-N6-octanoyl-L-lysine <=> Dihydrolipoylprotein (R12691). Catalysed by lipoyl synthase: THMC_1927; lipoyl synthase: THMC_0250.

Modules complete in this genome:
Glycine cleavage system (M00621)
Pyruvate oxidation, pyruvate => acetyl-CoA (M00307)
